BU (cumbof/muODE): cob(II)yrinate a,c-diamide biosynthesis I (early cobalt insertion)
Organism: an organism or community that the file does not name
3 reactions and 2 genes.

1. precorrin-3B C17-methyltransferase (rxn04047_c0), EC 2.1.1.272
   S-Adenosyl-L-methionine + Cobalt-precorrin 3 ⇌ S-Adenosyl-homocysteine + Cobalt-precorrin 4  (cytosol)

2. S-adenosyl-L-methionine:cobalt-precorrin-5B (C1)-methyltransferase (rxn07587_c0), EC 2.1.1.195
   S-Adenosyl-L-methionine + Cobalt-precorrin 5B ⇌ S-Adenosyl-homocysteine + Cobalt-precorrin 6  (cytosol)
   Genes: CP102263_1_2661

3. cobyrinate:L-glutamine amido-ligase (ADP-forming) (rxn06979_c0), EC 6.3.5.11
   2 H2O + 2 ATP + 2 L-Glutamine + Cobyrinate → 2 H+ + 2 ADP + 2 Phosphate + 2 L-Glutamate + Cob(II)yrinate diamide  (cytosol)
   Genes: CP102263_1_2682